One subsystem of Path2Models BMID000000141861, a genome-scale metabolic model of Mycoplasma mobile (strain ATCC 43663 / 163K / NCTC 11711): 6 reactions and 2 genes.
The model assigns no subsystems; reactions are grouped by the KEGG pathway of their KEGG reaction, so a group may be only a fragment of its pathway. Arrows are two-way because the pipeline did not curate directions.

1. N6-(1,2-dicarboxyethyl)AMP AMP-lyase (fumarate-forming), EC 4.3.2.2
   AMP + fumarate(2-) <=> N(6)-(1,2-dicarboxylatoethyl)-AMP(4-)  (intracellular)

2. IMP:L-aspartate ligase (GDP-forming), EC 6.3.4.4
   H(+) + IMP(2-) + L-aspartate(1-) + GTP <=> 2 H(+) + GDP(2-) + N(6)-(1,2-dicarboxylatoethyl)-AMP(4-) + phosphate  (intracellular)

3. L-Alanine:NAD+ oxidoreductase (deaminating), EC 1.4.1.1
   H2O + L-alanine zwitterion + NAD(+) <=> H(+) + NADH(2-) + NH4(+) + pyruvate  (intracellular)
   Genes: MMOB1000 or MetaCyc_GH6Y_102_MONOMER

4. L-Alanine:2-oxoglutarate aminotransferase, EC 2.6.1.2
   pyruvate + L-glutamate <=> 2-oxoglutarate + L-alanine zwitterion  (intracellular)
   Genes: MMOB1000

5. L-Alanine:glyoxylate aminotransferase, EC 2.6.1.44
   pyruvate + glycine <=> L-alanine zwitterion + glyoxylate  (intracellular)
   Genes: MMOB1000

6. L-alanine:oxaloacetate aminotransferase, EC 2.6.1.12
   pyruvate + L-aspartate(1-) <=> L-alanine zwitterion + oxaloacetate  (intracellular)
   Genes: MMOB1000

Subsystem: Alanine, aspartate and glutamate metabolism